Omega-3 fatty acid metabolism in Homo sapiens
Subsystem of blankName (saracardoso/Metabolic_Models), a genome-scale metabolic model of Homo sapiens. It holds 75 reactions and 53 genes.

1. MAR02472, EC 1.14.19.-
   H+ + linolenoyl-CoA + NADPH + O2 => (6Z,9Z,12Z,15Z)-octadecatetraenoyl-CoA + 2 H2O + NADP+  (cytosol)
   Genes: FADS2 or FADS1 or FADS3 Closed in the default model.

2. MAR02475, EC 2.3.1.199
   (6Z,9Z,12Z,15Z)-octadecatetraenoyl-CoA + H+ + malonyl-CoA => 3-keto-eicosa-8,11,14,17-all-cis-tetraenoyl-CoA + CO2 + CoA  (cytosol)
   Genes: ELOVL5 or ELOVL1 or ELOVL4 or ELOVL3 or ELOVL7 or ELOVL6 or ELOVL2
   Evidence: PMID 10970790, 10970790

3. MAR02478, EC 1.1.1.330
   3-keto-eicosa-8,11,14,17-all-cis-tetraenoyl-CoA + H+ + NADPH => 3(S)-hydroxy-all-cis-8,11,14,17-eicosatetraenoyl-CoA + NADP+  (cytosol)
   Genes: HSD17B12
   Evidence: PMID 10970790, 10970790

4. MAR02480, EC 4.2.1.134
   3(S)-hydroxy-all-cis-8,11,14,17-eicosatetraenoyl-CoA => eicosa-(2E,8Z,11Z,14Z,17Z)-pentaenoyl-CoA + H2O  (cytosol)
   Genes: HACD3 or HIGD2A or HACD1 or HACD4 or HACD2
   Evidence: PMID 10970790, 10970790

5. MAR02482, EC 1.3.1.93
   eicosa-(2E,8Z,11Z,14Z,17Z)-pentaenoyl-CoA + H+ + NADPH => (8Z,11Z,14Z,17Z)-eicosatetraenoyl-CoA + NADP+  (cytosol)
   Genes: TECR or TECRL
   Evidence: PMID 10970790, 10970790

6. MAR02484, EC 1.14.19.-
   (8Z,11Z,14Z,17Z)-eicosatetraenoyl-CoA + H+ + NADPH + O2 => (5Z,8Z,11Z,14Z,17Z)-eicosapentaenoyl-CoA + 2 H2O + NADP+  (cytosol)
   Genes: FADS2 or FADS1 or FADS3

7. MAR02486, EC 2.3.1.199
   (5Z,8Z,11Z,14Z,17Z)-eicosapentaenoyl-CoA + H+ + malonyl-CoA => 3-oxo-docosa-7,10,13,16,19-all-cis-pentaenoyl-CoA + CO2 + CoA  (cytosol)
   Genes: ELOVL5 or ELOVL1 or ELOVL4 or ELOVL3 or ELOVL7 or ELOVL6 or ELOVL2
   Evidence: PMID 10970790, 10970790

8. MAR02489, EC 1.1.1.330
   3-oxo-docosa-7,10,13,16,19-all-cis-pentaenoyl-CoA + H+ + NADPH => 3(S)-hydroxy-docosa-7,10,13,16,19-all-cis-pentaenoyl-CoA + NADP+  (cytosol)
   Genes: HSD17B12
   Evidence: PMID 10970790, 10970790

9. MAR02491, EC 4.2.1.134
   3(S)-hydroxy-docosa-7,10,13,16,19-all-cis-pentaenoyl-CoA => 2-trans-7,10,13,16,19-all-cis-docosahexaenoyl-CoA + H2O  (cytosol)
   Genes: HACD3 or HIGD2A or HACD1 or HACD4 or HACD2
   Evidence: PMID 10970790, 10970790

10. MAR02493, EC 1.3.1.93
   2-trans-7,10,13,16,19-all-cis-docosahexaenoyl-CoA + H+ + NADPH => (7Z,10Z,13Z,16Z,19Z)-docosapentaenoyl-CoA + NADP+  (cytosol)
   Genes: TECR or TECRL
   Evidence: PMID 10970790, 10970790

11. MAR02495
   (7Z,10Z,13Z,16Z,19Z)-docosapentaenoyl-CoA + H+ + NADPH + O2 => (4Z,7Z,10Z,13Z,16Z,19Z)-docosahexaenoyl-CoA + 2 H2O + NADP+  (cytosol) Closed in the default model.

12. MAR02497, EC 2.3.1.199
   (7Z,10Z,13Z,16Z,19Z)-docosapentaenoyl-CoA + H+ + malonyl-CoA => 3-oxo-tetracosa-9,12,15,18,21-all-cis-pentaenoyl-CoA + CO2 + CoA  (cytosol)
   Genes: ELOVL5 or ELOVL1 or ELOVL4 or ELOVL3 or ELOVL7 or ELOVL6 or ELOVL2
   Evidence: PMID 10970790, 10970790

13. MAR02499, EC 1.1.1.330
   3-oxo-tetracosa-9,12,15,18,21-all-cis-pentaenoyl-CoA + H+ + NADPH => 3(S)-hydroxy-tetracosa-9,12,15,18,21-all-cis-pentaenoyl-CoA + NADP+  (cytosol)
   Genes: HSD17B12
   Evidence: PMID 10970790, 10970790

14. MAR02501, EC 4.2.1.134
   3(S)-hydroxy-tetracosa-9,12,15,18,21-all-cis-pentaenoyl-CoA => 2-trans-9,12,15,18,21-all-cis-tetracosahexaenoyl-CoA + H2O  (cytosol)
   Genes: HACD3 or HIGD2A or HACD1 or HACD4 or HACD2
   Evidence: PMID 10970790, 10970790

15. MAR02503, EC 1.3.1.93
   2-trans-9,12,15,18,21-all-cis-tetracosahexaenoyl-CoA + H+ + NADPH => (9Z,12Z,15Z,18Z,21Z)-tetracosapentaenoyl-CoA + NADP+  (cytosol)
   Genes: TECR or TECRL
   Evidence: PMID 10970790, 10970790

16. MAR02505, EC 1.14.19.3
   (9Z,12Z,15Z,18Z,21Z)-tetracosapentaenoyl-CoA + H+ + NADH + O2 => (6Z,9Z,12Z,15Z,18Z,21Z)-tetracosahexaenoyl-CoA + 2 H2O + NAD+  (cytosol)
   Genes: FADS2 or FADS1 or FADS3 Closed in the default model.

17. MAR02515, EC 2.3.1.199
   (8Z,11Z,14Z,17Z)-eicosatetraenoyl-CoA + H+ + malonyl-CoA => 3-oxo-docosa-10,13,16,19-all-cis-tetraenoyl-CoA + CO2 + CoA  (cytosol)
   Genes: ELOVL5 or ELOVL1 or ELOVL4 or ELOVL3 or ELOVL7 or ELOVL6 or ELOVL2
   Evidence: PMID 10970790, 10970790

18. MAR02516, EC 1.1.1.330
   3-oxo-docosa-10,13,16,19-all-cis-tetraenoyl-CoA + H+ + NADPH => 3(S)-hydroxy-docosa-10,13,16,19-all-cis-tetraenoyl-CoA + NADP+  (cytosol)
   Genes: HSD17B12
   Evidence: PMID 10970790, 10970790

19. MAR02518, EC 4.2.1.134
   3(S)-hydroxy-docosa-10,13,16,19-all-cis-tetraenoyl-CoA => H2O + trans,cis,cis,cis,cis-2,10,13,16,19-docosapentaenoyl-CoA  (cytosol)
   Genes: HACD3 or HIGD2A or HACD1 or HACD4 or HACD2
   Evidence: PMID 10970790, 10970790

20. MAR02520, EC 1.3.1.93
   H+ + NADPH + trans,cis,cis,cis,cis-2,10,13,16,19-docosapentaenoyl-CoA => 10,13,16,19-docosatetraenoyl-CoA + NADP+  (cytosol)
   Genes: TECR or TECRL
   Evidence: PMID 10970790, 10970790

21. MAR02522, EC 2.3.1.199
   10,13,16,19-docosatetraenoyl-CoA + H+ + malonyl-CoA => 3-oxo-tetracosa-12,15,18,21-all-cis-tetraenoyl-CoA + CO2 + CoA  (cytosol)
   Genes: ELOVL5 or ELOVL1 or ELOVL4 or ELOVL3 or ELOVL7 or ELOVL6 or ELOVL2
   Evidence: PMID 10970790, 10970790

22. MAR02524, EC 1.1.1.330
   3-oxo-tetracosa-12,15,18,21-all-cis-tetraenoyl-CoA + H+ + NADPH => 3(S)-hydroxy-tetracosa-12,15,18,21-all-cis-tetraenoyl-CoA + NADP+  (cytosol)
   Genes: HSD17B12
   Evidence: PMID 10970790, 10970790

23. MAR02526, EC 4.2.1.134
   3(S)-hydroxy-tetracosa-12,15,18,21-all-cis-tetraenoyl-CoA => H2O + trans,cis,cis,cis,cis-2,12,15,18,21-tetracosapentaenoyl-CoA  (cytosol)
   Genes: HACD3 or HIGD2A or HACD1 or HACD4 or HACD2
   Evidence: PMID 10970790, 10970790

24. MAR02528, EC 1.3.1.93
   H+ + NADPH + trans,cis,cis,cis,cis-2,12,15,18,21-tetracosapentaenoyl-CoA => 12,15,18,21-tetracosatetraenoyl-CoA + NADP+  (cytosol)
   Genes: TECR or TECRL
   Evidence: PMID 10970790, 10970790

25. MAR02510, EC 1.3.3.6
   (6Z,9Z,12Z,15Z,18Z,21Z)-tetracosahexaenoyl-CoA + O2 => delta2-THA-CoA + H2O2  (peroxisome)
   Genes: ACOX3 or ACOX1
   Evidence: PMID 11734209, 11734209

26. MAR02511, EC 4.2.1.17
   delta2-THA-CoA + H2O => 3-hydroxy-THA-CoA  (peroxisome)
   Genes: HADHA and EHHADH and ECI1 and ECI2
   Evidence: PMID 11734209, 11734209

27. MAR02512, EC 1.1.1.35, 1.1.1.211
   3-hydroxy-THA-CoA + NAD+ => 3-keto-THA-CoA + H+ + NADH  (peroxisome)
   Genes: ACAA1 and EHHADH and HSD17B4
   Evidence: PMID 11734209, 11734209

28. MAR02513, EC 2.3.1.16
   3-keto-THA-CoA + CoA => (4Z,7Z,10Z,13Z,16Z,19Z)-docosahexaenoyl-CoA + acetyl-CoA  (peroxisome)
   Genes: ACAA1 and MYO5B
   Evidence: PMID 11734209, 11734209

29. MAR02530, EC 2.3.1.199
   H+ + linolenoyl-CoA + malonyl-CoA => 3-oxoeicosa-cis,cis,cis-11,14,17-trienoyl-CoA + CO2 + CoA  (cytosol)
   Genes: ELOVL5 or ELOVL1 or ELOVL4 or ELOVL3 or ELOVL7 or ELOVL6 or ELOVL2
   Evidence: PMID 10970790, 10970790

30. MAR02533, EC 1.1.1.330
   3-oxoeicosa-cis,cis,cis-11,14,17-trienoyl-CoA + H+ + NADPH => (3S)-hydroxy-eicosa-cis,cis,cis-11,14,17-trienoyl-CoA + NADP+  (cytosol)
   Genes: HSD17B12
   Evidence: PMID 10970790, 10970790

31. MAR02535, EC 4.2.1.134
   (3S)-hydroxy-eicosa-cis,cis,cis-11,14,17-trienoyl-CoA => H2O + trans,cis,cis,cis-2,11,14,17-eicosatetraenoyl-CoA  (cytosol)
   Genes: HACD3 or HIGD2A or HACD1 or HACD4 or HACD2
   Evidence: PMID 10970790, 10970790

32. MAR02537, EC 1.3.1.93
   H+ + NADPH + trans,cis,cis,cis-2,11,14,17-eicosatetraenoyl-CoA => (11Z,14Z,17Z)-eicosatrienoyl-CoA + NADP+  (cytosol)
   Genes: TECR or TECRL
   Evidence: PMID 10970790, 10970790

33. MAR02540, EC 2.3.1.199
   (11Z,14Z,17Z)-eicosatrienoyl-CoA + H+ + malonyl-CoA => 3-oxo-docosa-13,16,19-all-cis-trienoyl-CoA + CO2 + CoA  (cytosol)
   Genes: ELOVL5 or ELOVL1 or ELOVL4 or ELOVL3 or ELOVL7 or ELOVL6 or ELOVL2
   Evidence: PMID 10970790, 10970790

34. MAR02541, EC 1.1.1.330
   3-oxo-docosa-13,16,19-all-cis-trienoyl-CoA + H+ + NADPH => 3(S)-hydroxy-docosa-13,16,19-all-cis-trienoyl-CoA + NADP+  (cytosol)
   Genes: HSD17B12
   Evidence: PMID 10970790, 10970790

35. MAR02542, EC 4.2.1.134
   3(S)-hydroxy-docosa-13,16,19-all-cis-trienoyl-CoA => H2O + trans,cis,cis,cis-2,13,16,19-docosatetraenoyl-CoA  (cytosol)
   Genes: HACD3 or HIGD2A or HACD1 or HACD4 or HACD2
   Evidence: PMID 10970790, 10970790

36. MAR02543, EC 1.3.1.93
   H+ + NADPH + trans,cis,cis,cis-2,13,16,19-docosatetraenoyl-CoA => 13,16,19-docosatrienoyl-CoA + NADP+  (cytosol)
   Genes: TECR or TECRL
   Evidence: PMID 10970790, 10970790

37. MAR02544, EC 1.13.11.34
   EPA + O2 => 5(S)-HpEPE  (cytosol)
   Genes: ALOX5
   Evidence: PMID 10617998

38. MAR02545
   5(S)-HEPE + H2O <=> 5(S)-HpEPE + 2 H+  (cytosol)
   Evidence: PMID 6330066

39. MAR02549
   5(S)-HpEPE <=> H2O + leukotriene A5  (cytosol)
   Evidence: PMID 8847485

40. MAR02550
   H2O + leukotriene A5 => 5,12-dihydroxy-(6E)-LTB5  (cytosol)
   Evidence: PMID 8847485

41. MAR02551, EC 3.3.2.6
   H2O + leukotriene A5 <=> leukotriene B5  (cytosol)
   Genes: LTA4H
   Evidence: PMID 6330066, 6096400

42. MAR02553, EC 1.14.13.30
   H+ + leukotriene B5 + NADPH + O2 => 20-hydroxy-LTB5 + H2O + NADP+  (cytosol)
   Genes: CYP4F11 or CYP4F22 or CYP4F2 or CYP4F8 or CYP4F3
   Evidence: PMID 8847485

43. MAR02552, EC 4.4.1.20
   GSH + leukotriene A5 <=> leukotriene C5  (cytosol)
   Genes: LTC4S
   Evidence: PMID 6096400, 6330066

44. MAR02556, EC 2.3.2.2
   H2O + leukotriene C5 <=> glutamate + leukotriene D5  (cytosol)
   Genes: GGT5 or GGT1 or GGTLC2 or GGT7 or GGT2P or GGT6 or GGTLC3
   Evidence: PMID 6096400, 6330066

45. MAR02546, EC 1.1.1.184
   5(S)-HEPE + NADP+ <=> 5-oxo-EPE + H+ + NADPH  (cytosol)
   Genes: DHRS4 or CBR1 or CBR3
   Evidence: PMID 8847485

46. MAR02548, EC 1.1.1.184
   5(S)-HEPE + NADP+ <=> 5-oxo-EPE + H+ + NADPH  (peroxisome)
   Genes: DHRS4 or CBR1 or CBR3
   Evidence: PMID 8847485

47. MAR02555, EC 1.14.13.30
   H+ + leukotriene B5 + NADPH + O2 => 20-hydroxy-LTB5 + H2O + NADP+  (endoplasmic reticulum)
   Genes: CYP4F11 or CYP4F22 or CYP4F2 or CYP4F8 or CYP4F3
   Evidence: PMID 8847485

48. MAR02557, EC 1.14.99.1
   EPA + O2 => 15(R)-HpEPE  (cytosol)
   Genes: PTGS2 or PTGS1
   Evidence: PMID 11034610

49. MAR02558
   15(R)-HpEPE => 15(S)-HpEPE  (cytosol) Closed in the default model.

50. MAR02560
   15(R)-HEPE + H2O <=> 15(R)-HpEPE + 2 H+  (cytosol)

51. MAR02559
   15(S)-HEPE + H2O => 15(S)-HpEPE + 2 H+  (cytosol)
   Evidence: PMID 11034610 Closed in the default model.

52. MAR02561, EC 1.13.11.34
   15(R)-HEPE + O2 => 5(S),6(S)-epoxy-15(R)-HEPE + H2O  (cytosol)
   Genes: ALOX5

53. MAR02562, EC 3.3.2.9, 3.3.2.10
   5(S),6(S)-epoxy-15(R)-HEPE + H2O => 15-epi-lipoxin B5  (cytosol)
   Genes: EPHX2 or EPHX1
   Evidence: PMID 11034610

54. MAR02563, EC 3.3.2.9, 3.3.2.10
   5(S),6(S)-epoxy-15(R)-HEPE + H2O => 15-epi-lipoxin A5  (cytosol)
   Genes: EPHX2 or EPHX1
   Evidence: PMID 11034610

55. MAR02565, EC 1.13.11.34
   EPA + O2 => 5(S)-HpEPE  (nucleus)
   Genes: ALOX5
   Evidence: PMID 10617998

56. MAR02566, EC 1.14.99.1
   EPA + O2 => 15(R)-HpEPE  (nucleus)
   Genes: PTGS2 or PTGS1
   Evidence: PMID 11034610

57. MAR02567
   15(R)-HEPE + H2O <=> 15(R)-HpEPE + 2 H+  (nucleus)

58. MAR02568, EC 1.13.11.34
   15(R)-HEPE + O2 => 5(S),6(S)-epoxy-15(R)-HEPE + H2O  (nucleus)
   Genes: ALOX5
   Evidence: PMID 11034610

59. MAR02570, EC 1.14.99.1
   EPA + O2 => 15(R)-HpEPE  (endoplasmic reticulum)
   Genes: PTGS2 or PTGS1
   Evidence: PMID 11034610

60. MAR02571
   15(R)-HEPE + H2O <=> 15(R)-HpEPE + 2 H+  (endoplasmic reticulum)

61. MAR02572, EC 1.13.11.34
   15(R)-HEPE + O2 => 5(S),6(S)-epoxy-15(R)-HEPE + H2O  (endoplasmic reticulum)
   Genes: ALOX5
   Evidence: PMID 11034610

62. MAR02573, EC 3.3.2.9, 3.3.2.10
   5(S),6(S)-epoxy-15(R)-HEPE + H2O => 15-epi-lipoxin A5  (endoplasmic reticulum)
   Genes: EPHX2 or EPHX1
   Evidence: PMID 11034610

63. MAR02574, EC 3.3.2.9, 3.3.2.10
   5(S),6(S)-epoxy-15(R)-HEPE + H2O => 15-epi-lipoxin B5  (endoplasmic reticulum)
   Genes: EPHX2 or EPHX1
   Evidence: PMID 11034610

64. MAR02576, EC 1.14.99.1
   EPA + O2 => 15(R)-HpEPE  (peroxisome)
   Genes: PTGS2 or PTGS1
   Evidence: PMID 11034610

65. MAR02577
   15(R)-HEPE + H2O <=> 15(R)-HpEPE + 2 H+  (peroxisome)

66. MAR02578, EC 1.13.11.34
   15(R)-HEPE + O2 => 5(S),6(S)-epoxy-15(R)-HEPE + H2O  (peroxisome)
   Genes: ALOX5

67. MAR02579, EC 3.3.2.9, 3.3.2.10
   5(S),6(S)-epoxy-15(R)-HEPE + H2O => 15-epi-lipoxin A5  (peroxisome)
   Genes: EPHX2 or EPHX1
   Evidence: PMID 11034610

68. MAR02580, EC 3.3.2.9, 3.3.2.10
   5(S),6(S)-epoxy-15(R)-HEPE + H2O => 15-epi-lipoxin B5  (peroxisome)
   Genes: EPHX2 or EPHX1
   Evidence: PMID 11034610

69. MAR02581, EC 1.14.99.1
   EPA + H+ + NADPH + 2 O2 => H2O + NADP+ + PGH3  (cytosol)
   Genes: PTGS2 or PTGS1 or TBCB Closed in the default model.

70. MAR02583, EC 5.3.99.3
   PGH3 => prostaglandin E3  (cytosol)
   Genes: PTGES3 or PTGES2 or PTGES
   Evidence: PMID 12234478 Closed in the default model.

71. MAR02582, EC 1.14.99.1
   EPA + H+ + NADPH + 2 O2 => H2O + NADP+ + PGH3  (nucleus)
   Genes: PTGS2 or PTGS1 or TBCB Closed in the default model.

72. MAR02584, EC 5.3.99.3
   PGH3 => prostaglandin E3  (nucleus)
   Genes: PTGES3 or PTGES2 or PTGES
   Evidence: PMID 12234478 Closed in the default model.

73. MAR02586, EC 1.13.11.34
   (18R)-HEPE + O2 => 5,6-epoxy,(18R)-HEPE + H2O  (cytosol)
   Genes: ALOX5

74. MAR02587
   5,12,18R-TriHEPE <=> 5,6-epoxy,(18R)-HEPE + H2O  (cytosol)
   Evidence: PMID 11034610

75. MAR02588, EC 1.13.11.34
   (18R)-hydroxy-(5Z,8Z,11Z,14Z,16E)-eicosapentaenoic acid + O2 <=> 5,6-epoxy,(18R)-HEPE + H2O  (cytosol)
   Genes: ALOX5
   Evidence: PMID 11034610